Serinicoccus-marinus (paromita98/RECONSTRUCTION-OF-GENOME-SCALE-METABOLIC-MODEL): 4-amino-3-hydroxybenzoate degradation
Organism: Serinicoccus marinus
5 reactions and 3 genes.

1. 4-Oxalocrotonate carboxy-lyase (rxn01894_c0), EC 4.1.1.77
   H+ + 4-Oxalocrotonate -> CO2 + Oxopent-4-enoate  (cytosol)

2. 2-Hydroxymuconate semialdehyde:NAD+ 6-oxidoreductase (rxn01993_c0), EC 1.2.1.85
   H2O + NAD + 2-Hydroxymuconic semialdehyde <-> 2 H+ + NADH + 2-Hydroxymuconate  (cytosol)
   Genes: NZ_CP043808_1_1169361_1170830 or NZ_CP043808_1_118565_117198 or NZ_CP043808_1_1243224_1244651

3. 4-oxalocrotonate tautomerase (rxn24985_c0), EC 5.3.2.6
   2-Hydroxymuconate -> (2Z)-5-oxohex-2-enedioate  (cytosol)

4. 4-oxalocrotonate carboxy-lyase (rxn18926_c0), EC 4.1.1.77
   H+ + (2Z)-5-oxohex-2-enedioate -> CO2 + 2-keto-4-pentenoate  (cytosol)

5. 2-Oxo-5-methyl-cis-muconate carboxy-lyase (rxn03675_c0), EC 4.1.1.77
   H+ + 2-Oxo-5-methyl-cis-muconate -> CO2 + 2-Hydroxy-cis-hex-2,4-dienoate  (cytosol)

Genes: NZ_CP043808_1_1169361_1170830, NZ_CP043808_1_118565_117198, NZ_CP043808_1_1243224_1244651